Cardiolipin Biosynthesis CL(20:4(5Z,8Z,11Z,14Z)/16:1(9Z)/22:5(4Z,7Z,10Z,13Z,16Z)/22:5(7Z,10Z,13Z,16Z,19Z)) (SMP0072021, PW073037)

Organism: Mus musculus
Category: Metabolic

Description
Cardiolipin (CL) is an important component of the inner mitochondrial membrane where it constitutes about 20% of the total lipid composition. It is essential for the optimal function of numerous enzymes that are involved in mitochondrial energy metabolism (Wikipedia). Cardiolipin biosynthesis occurs mainly in the mitochondria, but there also exists an alternative synthesis route for CDP-diacylglycerol that takes place in the endoplasmic reticulum. This second route may supplement this pathway. All membrane-localized enzymes are coloured dark green in the image. First, dihydroxyacetone phosphate (or glycerone phosphate) from glycolysis is used by the cytosolic enzyme glycerol-3-phosphate dehydrogenase [NAD(+)] to synthesize sn-glycerol 3-phosphate. Second, the mitochondrial outer membrane enzyme glycerol-3-phosphate acyltransferase esterifies an acyl-group to the sn-1 position of sn-glycerol 3-phosphate to form 1-acyl-sn-glycerol 3-phosphate (lysophosphatidic acid or LPA). Third, the enzyme 1-acyl-sn-glycerol-3-phosphate acyltransferase converts LPA into phosphatidic acid (PA or 1,2-diacyl-sn-glycerol 3-phosphate) by esterifying an acyl-group to the sn-2 position of the glycerol backbone. PA is then transferred to the inner mitochondrial membrane to continue cardiolipin synthesis. Fourth, magnesium-dependent phosphatidate cytidylyltransferase catalyzes the conversion of PA into CDP-diacylglycerol. Fifth, CDP-diacylglycerol--glycerol-3-phosphate 3-phosphatidyltransferase synthesizes phosphatidylglycerophosphate (PGP). Sixth, phosphatidylglycerophosphatase and protein-tyrosine phosphatase dephosphorylates PGP to form phosphatidylglycerol (PG). Last, cardiolipin synthase catalyzes the synthesis of cardiolipin by transferring a phosphatidyl group from a second CDP-diacylglycerol to PG. It requires a divalent metal cation cofactor.

Reactions and transport
1. NADH + Dihydroxyacetone phosphate + Hydrogen Ion => NAD + Glycerol 3-phosphate; catalysed by Glycerol-3-phosphate dehydrogenase [NAD(+)], cytoplasmic (Gpd1)
2. Arachidonyl-CoA + Glycerol 3-phosphate => Coenzyme A + LPA(20:4(5Z,8Z,11Z,14Z)/0:0); catalysed by Glycerol-3-phosphate acyltransferase 1, mitochondrial (Gpam)
3. LPA(20:4(5Z,8Z,11Z,14Z)/0:0) + Palmitoleyl-CoA => Coenzyme A + PA(20:4(5Z,8Z,11Z,14Z)/16:1(9Z)); catalysed by 1-acyl-sn-glycerol-3-phosphate acyltransferase epsilon (Agpat5)
4. Transport: PA(20:4(5Z,8Z,11Z,14Z)/16:1(9Z)) [Mitochondrial Outer Membrane] => PA(20:4(5Z,8Z,11Z,14Z)/16:1(9Z)) [Mitochondrial Inner Membrane]
5. Cytidine triphosphate + PA(20:4(5Z,8Z,11Z,14Z)/16:1(9Z)) => Pyrophosphate + CDP-DG(20:4(5Z,8Z,11Z,14Z)/16:1(9Z)); catalysed by Phosphatidate cytidylyltransferase 2 (Cds2); EC 2.7.7.41
6. Glycerol 3-phosphate + CDP-DG(20:4(5Z,8Z,11Z,14Z)/16:1(9Z)) => Cytidine monophosphate + PGP(20:4(5Z,8Z,11Z,14Z)/16:1(9Z)); catalysed by CDP-diacylglycerol--glycerol-3-phosphate 3-phosphatidyltransferase, mitochondrial (Pgs1); EC 2.7.8.5
7. Water + PGP(20:4(5Z,8Z,11Z,14Z)/16:1(9Z)) => PG(20:4(5Z,8Z,11Z,14Z)/16:1(9Z)) + Phosphate; catalysed by Phosphatidylglycerophosphatase and protein-tyrosine phosphatase 1 (Ptpmt1)
8. PG(20:4(5Z,8Z,11Z,14Z)/16:1(9Z)) + CDP-DG(22:5(4Z,7Z,10Z,13Z,16Z)/22:5(7Z,10Z,13Z,16Z,19Z)) => Cytidine monophosphate + CL(20:4(5Z,8Z,11Z,14Z)/16:1(9Z)/22:5(4Z,7Z,10Z,13Z,16Z)/22:5(7Z,10Z,13Z,16Z,19Z)); catalysed by Cardiolipin synthase (CMP-forming) (Crls1)

Linked pathways
Glycolysis via Dihydroxyacetone phosphate

Proteins
Glycerol-3-phosphate acyltransferase 1, mitochondrial (Gpam, Q61586); Phosphatidylglycerophosphatase and protein-tyrosine phosphatase 1 (Ptpmt1, Q66GT5); CDP-diacylglycerol--glycerol-3-phosphate 3-phosphatidyltransferase, mitochondrial (Pgs1, Q8BHF7); Phosphatidate cytidylyltransferase 2 (Cds2, Q99L43); 1-acyl-sn-glycerol-3-phosphate acyltransferase epsilon (Agpat5, Q9D1E8); Cardiolipin synthase (CMP-forming) (Crls1, Q80ZM8); Glycerol-3-phosphate dehydrogenase [NAD(+)], cytoplasmic (Gpd1, P13707)

Metabolites
Arachidonyl-CoA; CDP-DG(20:4(5Z,8Z,11Z,14Z)/16:1(9Z)); CDP-DG(22:5(4Z,7Z,10Z,13Z,16Z)/22:5(7Z,10Z,13Z,16Z,19Z)); CL(20:4(5Z,8Z,11Z,14Z)/16:1(9Z)/22:5(4Z,7Z,10Z,13Z,16Z)/22:5(7Z,10Z,13Z,16Z,19Z)); Coenzyme A; Cytidine monophosphate; Cytidine triphosphate; Dihydroxyacetone phosphate; Glycerol 3-phosphate; Hydrogen Ion; LPA(20:4(5Z,8Z,11Z,14Z)/0:0); NAD; NADH; PA(20:4(5Z,8Z,11Z,14Z)/16:1(9Z)); PG(20:4(5Z,8Z,11Z,14Z)/16:1(9Z)); PGP(20:4(5Z,8Z,11Z,14Z)/16:1(9Z)); Palmitoleyl-CoA; Phosphate; Pyrophosphate; Water